# Fatty acid metabolism - Escherichia coli O157:H7 Xuzhou21 (EHEC)
KEGG pathway elx01212
Organism: Escherichia coli O157:H7 Xuzhou21 (EHEC) (Prokaryotes > Bacteria > Enterobacteria > Escherichia)
Derived from the reference map by orthology, which does not show that the pathway is active here.
Class: Pathway map

Fatty acid biosynthesis, elongation (module M00083, complete in this genome)
1) Acetyl-[acyl-carrier protein] + Malonyl-[acyl-carrier protein] => Acetoacetyl-[acp]. Acetyl-[acyl-carrier protein] + Malonyl-[acyl-carrier protein] <=> Acetoacetyl-[acp] + CO2 + Acyl-carrier protein (R04355, EC 2.3.1.179, 2.3.1.41). Catalysed by 3-oxoacyl-[acyl-carrier-protein] synthase I: CDCO157_2972, CDCO157_4075; 3-oxoacyl-[acyl-carrier-protein] synthase II: CDCO157_1408, CDCO157_4078.
2) Acetoacetyl-[acp] => (3R)-3-Hydroxybutanoyl-[acyl-carrier protein]. (3R)-3-Hydroxybutanoyl-[acyl-carrier protein] + NADP+ <=> Acetoacetyl-[acp] + NADPH + H+ (R04533, EC 1.1.1.100). Catalysed by 3-oxoacyl-[acyl-carrier protein] reductase: fabG (CDCO157_1406), fabG (CDCO157_4077).
3) (3R)-3-Hydroxybutanoyl-[acyl-carrier protein] => But-2-enoyl-[acyl-carrier protein]. (3R)-3-Hydroxybutanoyl-[acyl-carrier protein] <=> But-2-enoyl-[acyl-carrier protein] + H2O (R04428, EC 4.2.1.59). Catalysed by 3-hydroxyacyl-[acyl-carrier protein] dehydratase / trans-2-decenoyl-[acyl-carrier protein] isomerase: CDCO157_1012; 3-hydroxyacyl-[acyl-carrier-protein] dehydratase: fabZ (CDCO157_0180).
4) But-2-enoyl-[acyl-carrier protein] => Butyryl-[acp]. Butyryl-[acp] + NAD+ <=> But-2-enoyl-[acyl-carrier protein] + NADH + H+ (R04429, EC 1.3.1.9). Catalysed by enoyl-[acyl-carrier protein] reductase I: CDCO157_1781. Alternatively: Butyryl-[acp] + NADP+ <=> But-2-enoyl-[acyl-carrier protein] + NADPH + H+ (R04430, EC 1.3.1.10). Catalysed by enoyl-[acyl-carrier protein] reductase I: CDCO157_1781.
5) Butyryl-[acp] + Malonyl-[acyl-carrier protein] => 3-Oxohexanoyl-[acp]. Butyryl-[acp] + Malonyl-[acyl-carrier protein] <=> 3-Oxohexanoyl-[acp] + CO2 + Acyl-carrier protein (R04952, EC 2.3.1.179, 2.3.1.41). Catalysed by 3-oxoacyl-[acyl-carrier-protein] synthase I: CDCO157_2972, CDCO157_4075; 3-oxoacyl-[acyl-carrier-protein] synthase II: CDCO157_1408, CDCO157_4078.
6) 3-Oxohexanoyl-[acp] => (3R)-3-Hydroxyhexanoyl-[acyl-carrier protein]. (3R)-3-Hydroxyhexanoyl-[acyl-carrier protein] + NADP+ <=> 3-Oxohexanoyl-[acp] + NADPH + H+ (R04953, EC 1.1.1.100). Catalysed by 3-oxoacyl-[acyl-carrier protein] reductase: fabG.
7) (3R)-3-Hydroxyhexanoyl-[acyl-carrier protein] => trans-Hex-2-enoyl-[acp]. (3R)-3-Hydroxyhexanoyl-[acyl-carrier protein] <=> trans-Hex-2-enoyl-[acp] + H2O (R04954, EC 4.2.1.59). Catalysed by 3-hydroxyacyl-[acyl-carrier protein] dehydratase / trans-2-decenoyl-[acyl-carrier protein] isomerase: CDCO157_1012; 3-hydroxyacyl-[acyl-carrier-protein] dehydratase: fabZ.
8) trans-Hex-2-enoyl-[acp] => Hexanoyl-[acp]. Hexanoyl-[acp] + NAD+ <=> trans-Hex-2-enoyl-[acp] + NADH + H+ (R04955, EC 1.3.1.9). Catalysed by enoyl-[acyl-carrier protein] reductase I: CDCO157_1781. Alternatively: Hexanoyl-[acp] + NADP+ <=> trans-Hex-2-enoyl-[acp] + NADPH + H+ (R04956, EC 1.3.1.10). Catalysed by enoyl-[acyl-carrier protein] reductase I: CDCO157_1781.
9) Hexanoyl-[acp] + Malonyl-[acyl-carrier protein] => 3-Oxooctanoyl-[acp]. Hexanoyl-[acp] + Malonyl-[acyl-carrier protein] <=> 3-Oxooctanoyl-[acp] + CO2 + Acyl-carrier protein (R04957, EC 2.3.1.179, 2.3.1.41). Catalysed by 3-oxoacyl-[acyl-carrier-protein] synthase I: CDCO157_2972, CDCO157_4075; 3-oxoacyl-[acyl-carrier-protein] synthase II: CDCO157_1408, CDCO157_4078.
10) 3-Oxooctanoyl-[acp] => (3R)-3-Hydroxyoctanoyl-[acyl-carrier protein]. (3R)-3-Hydroxyoctanoyl-[acyl-carrier protein] + NADP+ <=> 3-Oxooctanoyl-[acp] + NADPH + H+ (R04536, EC 1.1.1.100). Catalysed by 3-oxoacyl-[acyl-carrier protein] reductase: fabG.
11) (3R)-3-Hydroxyoctanoyl-[acyl-carrier protein] => trans-Oct-2-enoyl-[acp]. (3R)-3-Hydroxyoctanoyl-[acyl-carrier protein] <=> trans-Oct-2-enoyl-[acp] + H2O (R04537, EC 4.2.1.59). Catalysed by 3-hydroxyacyl-[acyl-carrier protein] dehydratase / trans-2-decenoyl-[acyl-carrier protein] isomerase: CDCO157_1012; 3-hydroxyacyl-[acyl-carrier-protein] dehydratase: fabZ.
12) trans-Oct-2-enoyl-[acp] => Octanoyl-[acp]. Octanoyl-[acp] + NAD+ <=> trans-Oct-2-enoyl-[acp] + NADH + H+ (R04958, EC 1.3.1.9). Catalysed by enoyl-[acyl-carrier protein] reductase I: CDCO157_1781. Alternatively: Octanoyl-[acp] + NADP+ <=> trans-Oct-2-enoyl-[acp] + NADPH + H+ (R04959, EC 1.3.1.10). Catalysed by enoyl-[acyl-carrier protein] reductase I: CDCO157_1781.
13) Octanoyl-[acp] + Malonyl-[acyl-carrier protein] => 3-Oxodecanoyl-[acp]. Octanoyl-[acp] + Malonyl-[acyl-carrier protein] <=> 3-Oxodecanoyl-[acp] + CO2 + Acyl-carrier protein (R04960, EC 2.3.1.179, 2.3.1.41). Catalysed by 3-oxoacyl-[acyl-carrier-protein] synthase I: CDCO157_2972, CDCO157_4075; 3-oxoacyl-[acyl-carrier-protein] synthase II: CDCO157_1408, CDCO157_4078.
14) 3-Oxodecanoyl-[acp] => (3R)-3-Hydroxydecanoyl-[acyl-carrier protein]. (3R)-3-Hydroxydecanoyl-[acyl-carrier protein] + NADP+ <=> 3-Oxodecanoyl-[acp] + NADPH (R04534, EC 1.1.1.100). Catalysed by 3-oxoacyl-[acyl-carrier protein] reductase: fabG.
15) (3R)-3-Hydroxydecanoyl-[acyl-carrier protein] => trans-Dec-2-enoyl-[acp]. (3R)-3-Hydroxydecanoyl-[acyl-carrier protein] <=> trans-Dec-2-enoyl-[acp] + H2O (R04535, EC 4.2.1.59). Catalysed by 3-hydroxyacyl-[acyl-carrier protein] dehydratase / trans-2-decenoyl-[acyl-carrier protein] isomerase: CDCO157_1012; 3-hydroxyacyl-[acyl-carrier-protein] dehydratase: fabZ.
16) trans-Dec-2-enoyl-[acp] => Decanoyl-[acp]. Decanoyl-[acp] + NAD+ <=> trans-Dec-2-enoyl-[acp] + NADH + H+ (R04961, EC 1.3.1.9). Catalysed by enoyl-[acyl-carrier protein] reductase I: CDCO157_1781. Alternatively: Decanoyl-[acp] + NADP+ <=> trans-Dec-2-enoyl-[acp] + NADPH + H+ (R04962, EC 1.3.1.10). Catalysed by enoyl-[acyl-carrier protein] reductase I: CDCO157_1781.
17) Decanoyl-[acp] + Malonyl-[acyl-carrier protein] => 3-Oxododecanoyl-[acp]. Decanoyl-[acp] + Malonyl-[acyl-carrier protein] <=> 3-Oxododecanoyl-[acp] + CO2 + Acyl-carrier protein (R04963, EC 2.3.1.179, 2.3.1.41). Catalysed by 3-oxoacyl-[acyl-carrier-protein] synthase I: CDCO157_2972, CDCO157_4075; 3-oxoacyl-[acyl-carrier-protein] synthase II: CDCO157_1408, CDCO157_4078.
18) 3-Oxododecanoyl-[acp] => (3R)-3-Hydroxydodecanoyl-[acyl-carrier protein]. (3R)-3-Hydroxydodecanoyl-[acyl-carrier protein] + NADP+ <=> 3-Oxododecanoyl-[acp] + NADPH + H+ (R04964, EC 1.1.1.100). Catalysed by 3-oxoacyl-[acyl-carrier protein] reductase: fabG.
19) (3R)-3-Hydroxydodecanoyl-[acyl-carrier protein] => trans-Dodec-2-enoyl-[acp]. (3R)-3-Hydroxydodecanoyl-[acyl-carrier protein] <=> trans-Dodec-2-enoyl-[acp] + H2O (R04965, EC 4.2.1.59). Catalysed by 3-hydroxyacyl-[acyl-carrier protein] dehydratase / trans-2-decenoyl-[acyl-carrier protein] isomerase: CDCO157_1012; 3-hydroxyacyl-[acyl-carrier-protein] dehydratase: fabZ.
20) trans-Dodec-2-enoyl-[acp] => Dodecanoyl-[acyl-carrier protein]. Dodecanoyl-[acyl-carrier protein] + NAD+ <=> trans-Dodec-2-enoyl-[acp] + NADH + H+ (R04724, EC 1.3.1.9). Catalysed by enoyl-[acyl-carrier protein] reductase I: CDCO157_1781. Alternatively: Dodecanoyl-[acyl-carrier protein] + NADP+ <=> trans-Dodec-2-enoyl-[acp] + NADPH + H+ (R04725, EC 1.3.1.10). Catalysed by enoyl-[acyl-carrier protein] reductase I: CDCO157_1781.
21) Dodecanoyl-[acyl-carrier protein] + Malonyl-[acyl-carrier protein] => 3-Oxotetradecanoyl-[acp]. Dodecanoyl-[acyl-carrier protein] + Malonyl-[acyl-carrier protein] <=> 3-Oxotetradecanoyl-[acp] + CO2 + Acyl-carrier protein (R04726, EC 2.3.1.179, 2.3.1.41). Catalysed by 3-oxoacyl-[acyl-carrier-protein] synthase I: CDCO157_2972, CDCO157_4075; 3-oxoacyl-[acyl-carrier-protein] synthase II: CDCO157_1408, CDCO157_4078.
22) 3-Oxotetradecanoyl-[acp] => (3R)-3-Hydroxytetradecanoyl-[acyl-carrier protein]. (3R)-3-Hydroxytetradecanoyl-[acyl-carrier protein] + NADP+ <=> 3-Oxotetradecanoyl-[acp] + NADPH + H+ (R04566, EC 1.1.1.100). Catalysed by 3-oxoacyl-[acyl-carrier protein] reductase: fabG.
23) (3R)-3-Hydroxytetradecanoyl-[acyl-carrier protein] => trans-Tetradec-2-enoyl-[acp]. (3R)-3-Hydroxytetradecanoyl-[acyl-carrier protein] <=> trans-Tetradec-2-enoyl-[acp] + H2O (R04568, EC 4.2.1.59). Catalysed by 3-hydroxyacyl-[acyl-carrier protein] dehydratase / trans-2-decenoyl-[acyl-carrier protein] isomerase: CDCO157_1012; 3-hydroxyacyl-[acyl-carrier-protein] dehydratase: fabZ.
24) trans-Tetradec-2-enoyl-[acp] => Tetradecanoyl-[acp]. Tetradecanoyl-[acp] + NAD+ <=> trans-Tetradec-2-enoyl-[acp] + NADH + H+ (R04966, EC 1.3.1.9). Catalysed by enoyl-[acyl-carrier protein] reductase I: CDCO157_1781. Alternatively: Tetradecanoyl-[acp] + NADP+ <=> trans-Tetradec-2-enoyl-[acp] + NADPH + H+ (R04967, EC 1.3.1.10). Catalysed by enoyl-[acyl-carrier protein] reductase I: CDCO157_1781.
25) Tetradecanoyl-[acp] + Malonyl-[acyl-carrier protein] => 3-Oxohexadecanoyl-[acp]. Tetradecanoyl-[acp] + Malonyl-[acyl-carrier protein] <=> 3-Oxohexadecanoyl-[acp] + CO2 + Acyl-carrier protein (R04968, EC 2.3.1.179, 2.3.1.41). Catalysed by 3-oxoacyl-[acyl-carrier-protein] synthase I: CDCO157_2972, CDCO157_4075; 3-oxoacyl-[acyl-carrier-protein] synthase II: CDCO157_1408, CDCO157_4078.
26) 3-Oxohexadecanoyl-[acp] => (3R)-3-Hydroxypalmitoyl-[acyl-carrier protein]. (3R)-3-Hydroxypalmitoyl-[acyl-carrier protein] + NADP+ <=> 3-Oxohexadecanoyl-[acp] + NADPH + H+ (R04543, EC 1.1.1.100). Catalysed by 3-oxoacyl-[acyl-carrier protein] reductase: fabG.
27) (3R)-3-Hydroxypalmitoyl-[acyl-carrier protein] => trans-Hexadec-2-enoyl-[acp]. (3R)-3-Hydroxypalmitoyl-[acyl-carrier protein] <=> trans-Hexadec-2-enoyl-[acp] + H2O (R04544, EC 4.2.1.59). Catalysed by 3-hydroxyacyl-[acyl-carrier protein] dehydratase / trans-2-decenoyl-[acyl-carrier protein] isomerase: CDCO157_1012; 3-hydroxyacyl-[acyl-carrier-protein] dehydratase: fabZ.
28) trans-Hexadec-2-enoyl-[acp] => Hexadecanoyl-[acp]. Hexadecanoyl-[acp] + NAD+ <=> trans-Hexadec-2-enoyl-[acp] + NADH + H+ (R04969, EC 1.3.1.9). Catalysed by enoyl-[acyl-carrier protein] reductase I: CDCO157_1781. Alternatively: Hexadecanoyl-[acp] + NADP+ <=> trans-Hexadec-2-enoyl-[acp] + NADPH + H+ (R04970, EC 1.3.1.10). Catalysed by enoyl-[acyl-carrier protein] reductase I: CDCO157_1781.

beta-Oxidation (module M00087, complete in this genome)
1) Palmitoyl-CoA => trans-Hexadec-2-enoyl-CoA. Palmitoyl-CoA + FAD <=> trans-Hexadec-2-enoyl-CoA + FADH2 (R01279, EC 1.3.99.-). Catalysed by acyl-CoA dehydrogenase: fadE (CDCO157_0245).
2) trans-Hexadec-2-enoyl-CoA <=> (S)-3-Hydroxyhexadecanoyl-CoA. (S)-3-Hydroxyhexadecanoyl-CoA <=> trans-Hexadec-2-enoyl-CoA + H2O (R04738, EC 4.2.1.17). Catalysed by 3-hydroxyacyl-CoA dehydrogenase / enoyl-CoA hydratase / 3-hydroxybutyryl-CoA epimerase: fadJ (CDCO157_2989); 3-hydroxyacyl-CoA dehydrogenase / enoyl-CoA hydratase / 3-hydroxybutyryl-CoA epimerase / enoyl-CoA isomerase: fadB (CDCO157_4512).
3) (S)-3-Hydroxyhexadecanoyl-CoA <=> 3-Oxopalmitoyl-CoA. (S)-3-Hydroxyhexadecanoyl-CoA + NAD+ <=> 3-Oxopalmitoyl-CoA + NADH + H+ (R04737, EC 1.1.1.35). Catalysed by 3-hydroxyacyl-CoA dehydrogenase / enoyl-CoA hydratase / 3-hydroxybutyryl-CoA epimerase: fadJ; 3-hydroxyacyl-CoA dehydrogenase / enoyl-CoA hydratase / 3-hydroxybutyryl-CoA epimerase / enoyl-CoA isomerase: fadB.
4) 3-Oxopalmitoyl-CoA <=> Tetradecanoyl-CoA + Acetyl-CoA. Tetradecanoyl-CoA + Acetyl-CoA <=> CoA + 3-Oxopalmitoyl-CoA (R03991, EC 2.3.1.16). Catalysed by acetyl-CoA acyltransferase: fadI (CDCO157_2990), fadA (CDCO157_4511).
5) Tetradecanoyl-CoA => trans-Tetradec-2-enoyl-CoA. Tetradecanoyl-CoA + FAD <=> trans-Tetradec-2-enoyl-CoA + FADH2 (R03990, EC 1.3.99.-). Catalysed by acyl-CoA dehydrogenase: fadE.
6) trans-Tetradec-2-enoyl-CoA <=> (S)-3-Hydroxytetradecanoyl-CoA. (S)-3-Hydroxytetradecanoyl-CoA <=> trans-Tetradec-2-enoyl-CoA + H2O (R04740, EC 4.2.1.17). Catalysed by 3-hydroxyacyl-CoA dehydrogenase / enoyl-CoA hydratase / 3-hydroxybutyryl-CoA epimerase: fadJ; 3-hydroxyacyl-CoA dehydrogenase / enoyl-CoA hydratase / 3-hydroxybutyryl-CoA epimerase / enoyl-CoA isomerase: fadB.
7) (S)-3-Hydroxytetradecanoyl-CoA <=> 3-Oxotetradecanoyl-CoA. (S)-3-Hydroxytetradecanoyl-CoA + NAD+ <=> 3-Oxotetradecanoyl-CoA + NADH (R04739, EC 1.1.1.35). Catalysed by 3-hydroxyacyl-CoA dehydrogenase / enoyl-CoA hydratase / 3-hydroxybutyryl-CoA epimerase: fadJ; 3-hydroxyacyl-CoA dehydrogenase / enoyl-CoA hydratase / 3-hydroxybutyryl-CoA epimerase / enoyl-CoA isomerase: fadB.
8) 3-Oxotetradecanoyl-CoA <=> Lauroyl-CoA + Acetyl-CoA. Lauroyl-CoA + Acetyl-CoA <=> CoA + 3-Oxotetradecanoyl-CoA (R03858, EC 2.3.1.16). Catalysed by acetyl-CoA acyltransferase: fadI, fadA.
9) Lauroyl-CoA => 2-trans-Dodecenoyl-CoA. Lauroyl-CoA + FAD <=> 2-trans-Dodecenoyl-CoA + FADH2 (R03857, EC 1.3.99.-). Catalysed by acyl-CoA dehydrogenase: fadE.
10) 2-trans-Dodecenoyl-CoA <=> (S)-3-Hydroxydodecanoyl-CoA. (S)-3-Hydroxydodecanoyl-CoA <=> 2-trans-Dodecenoyl-CoA + H2O (R04170, EC 4.2.1.17). Catalysed by 3-hydroxyacyl-CoA dehydrogenase / enoyl-CoA hydratase / 3-hydroxybutyryl-CoA epimerase: fadJ; 3-hydroxyacyl-CoA dehydrogenase / enoyl-CoA hydratase / 3-hydroxybutyryl-CoA epimerase / enoyl-CoA isomerase: fadB.
11) (S)-3-Hydroxydodecanoyl-CoA <=> 3-Oxododecanoyl-CoA. (S)-3-Hydroxydodecanoyl-CoA + NAD+ <=> 3-Oxododecanoyl-CoA + NADH + H+ (R04741, EC 1.1.1.35). Catalysed by 3-hydroxyacyl-CoA dehydrogenase / enoyl-CoA hydratase / 3-hydroxybutyryl-CoA epimerase: fadJ; 3-hydroxyacyl-CoA dehydrogenase / enoyl-CoA hydratase / 3-hydroxybutyryl-CoA epimerase / enoyl-CoA isomerase: fadB.
12) 3-Oxododecanoyl-CoA <=> Decanoyl-CoA + Acetyl-CoA. Decanoyl-CoA + Acetyl-CoA <=> CoA + 3-Oxododecanoyl-CoA (R04742, EC 2.3.1.16). Catalysed by acetyl-CoA acyltransferase: fadI, fadA.
13) Decanoyl-CoA => trans-Dec-2-enoyl-CoA. Decanoyl-CoA + FAD <=> trans-Dec-2-enoyl-CoA + FADH2 (R04754, EC 1.3.99.-). Catalysed by acyl-CoA dehydrogenase: fadE.
14) trans-Dec-2-enoyl-CoA <=> (S)-Hydroxydecanoyl-CoA. (S)-Hydroxydecanoyl-CoA <=> trans-Dec-2-enoyl-CoA + H2O (R04744, EC 4.2.1.17). Catalysed by 3-hydroxyacyl-CoA dehydrogenase / enoyl-CoA hydratase / 3-hydroxybutyryl-CoA epimerase: fadJ; 3-hydroxyacyl-CoA dehydrogenase / enoyl-CoA hydratase / 3-hydroxybutyryl-CoA epimerase / enoyl-CoA isomerase: fadB.
15) (S)-Hydroxydecanoyl-CoA <=> 3-Oxodecanoyl-CoA. Reaction R04743. No gene is listed for this step.
16) 3-Oxodecanoyl-CoA <=> Octanoyl-CoA + Acetyl-CoA. Octanoyl-CoA + Acetyl-CoA <=> CoA + 3-Oxodecanoyl-CoA (R03778, EC 2.3.1.16). Catalysed by acetyl-CoA acyltransferase: fadI, fadA.
17) Octanoyl-CoA => trans-Oct-2-enoyl-CoA. Octanoyl-CoA + FAD <=> trans-Oct-2-enoyl-CoA + FADH2 (R03777, EC 1.3.99.-). Catalysed by acyl-CoA dehydrogenase: fadE.
18) trans-Oct-2-enoyl-CoA <=> (S)-3-Hydroxyoctanoyl-CoA. (S)-3-Hydroxyoctanoyl-CoA <=> trans-Oct-2-enoyl-CoA + H2O (R04746, EC 4.2.1.17). Catalysed by 3-hydroxyacyl-CoA dehydrogenase / enoyl-CoA hydratase / 3-hydroxybutyryl-CoA epimerase: fadJ; 3-hydroxyacyl-CoA dehydrogenase / enoyl-CoA hydratase / 3-hydroxybutyryl-CoA epimerase / enoyl-CoA isomerase: fadB.
19) (S)-3-Hydroxyoctanoyl-CoA <=> 3-Oxooctanoyl-CoA. (S)-3-Hydroxyoctanoyl-CoA + NAD+ <=> 3-Oxooctanoyl-CoA + NADH + H+ (R04745, EC 1.1.1.35). Catalysed by 3-hydroxyacyl-CoA dehydrogenase / enoyl-CoA hydratase / 3-hydroxybutyryl-CoA epimerase: fadJ; 3-hydroxyacyl-CoA dehydrogenase / enoyl-CoA hydratase / 3-hydroxybutyryl-CoA epimerase / enoyl-CoA isomerase: fadB.
20) 3-Oxooctanoyl-CoA <=> Hexanoyl-CoA + Acetyl-CoA. Hexanoyl-CoA + Acetyl-CoA <=> CoA + 3-Oxooctanoyl-CoA (R04747, EC 2.3.1.16). Catalysed by acetyl-CoA acyltransferase: fadI, fadA.
21) Hexanoyl-CoA => trans-Hex-2-enoyl-CoA. Hexanoyl-CoA + FAD <=> trans-Hex-2-enoyl-CoA + FADH2 (R04751, EC 1.3.99.-). Catalysed by acyl-CoA dehydrogenase: fadE.
22) trans-Hex-2-enoyl-CoA <=> (S)-Hydroxyhexanoyl-CoA. (S)-Hydroxyhexanoyl-CoA <=> trans-Hex-2-enoyl-CoA + H2O (R04749, EC 4.2.1.17). Catalysed by 3-hydroxyacyl-CoA dehydrogenase / enoyl-CoA hydratase / 3-hydroxybutyryl-CoA epimerase: fadJ; 3-hydroxyacyl-CoA dehydrogenase / enoyl-CoA hydratase / 3-hydroxybutyryl-CoA epimerase / enoyl-CoA isomerase: fadB.
23) (S)-Hydroxyhexanoyl-CoA <=> 3-Oxohexanoyl-CoA. (S)-Hydroxyhexanoyl-CoA + NAD+ <=> 3-Oxohexanoyl-CoA + NADH + H+ (R04748, EC 1.1.1.35). Catalysed by 3-hydroxyacyl-CoA dehydrogenase / enoyl-CoA hydratase / 3-hydroxybutyryl-CoA epimerase: fadJ; 3-hydroxyacyl-CoA dehydrogenase / enoyl-CoA hydratase / 3-hydroxybutyryl-CoA epimerase / enoyl-CoA isomerase: fadB.
24) 3-Oxohexanoyl-CoA <=> Butanoyl-CoA + Acetyl-CoA. Acetyl-CoA + Butanoyl-CoA <=> CoA + 3-Oxohexanoyl-CoA (R01177, EC 2.3.1.16, 2.3.1.9). Catalysed by acetyl-CoA C-acetyltransferase: CDCO157_3456; acetyl-CoA acyltransferase: fadI, fadA.
25) Butanoyl-CoA <=> Crotonoyl-CoA. Butanoyl-CoA + FAD <=> FADH2 + Crotonoyl-CoA (R01175, EC 1.3.99.-). Catalysed by acyl-CoA dehydrogenase: fadE.
26) Crotonoyl-CoA <=> (S)-3-Hydroxybutanoyl-CoA. (S)-3-Hydroxybutanoyl-CoA <=> Crotonoyl-CoA + H2O (R03026, EC 4.2.1.17). Catalysed by 3-hydroxyacyl-CoA dehydrogenase / enoyl-CoA hydratase / 3-hydroxybutyryl-CoA epimerase: fadJ; 3-hydroxyacyl-CoA dehydrogenase / enoyl-CoA hydratase / 3-hydroxybutyryl-CoA epimerase / enoyl-CoA isomerase: fadB.
27) (S)-3-Hydroxybutanoyl-CoA <=> Acetoacetyl-CoA. (S)-3-Hydroxybutanoyl-CoA + NAD+ <=> Acetoacetyl-CoA + NADH + H+ (R01975, EC 1.1.1.35). Catalysed by 3-hydroxyacyl-CoA dehydrogenase / enoyl-CoA hydratase / 3-hydroxybutyryl-CoA epimerase: fadJ; 3-hydroxyacyl-CoA dehydrogenase / enoyl-CoA hydratase / 3-hydroxybutyryl-CoA epimerase / enoyl-CoA isomerase: fadB.
28) Acetoacetyl-CoA <=> Acetyl-CoA. 2 Acetyl-CoA <=> CoA + Acetoacetyl-CoA (R00238, EC 2.3.1.16, 2.3.1.9). Catalysed by acetyl-CoA C-acetyltransferase: CDCO157_3456; acetyl-CoA acyltransferase: fadI, fadA.

Fatty acid biosynthesis, initiation (module M00082, complete in this genome)
1) Acetyl-CoA => Malonyl-CoA. ATP + Acetyl-CoA + HCO3- <=> ADP + Orthophosphate + Malonyl-CoA (R00742, EC 6.4.1.2). Catalysed by acetyl-CoA carboxylase, biotin carboxylase subunit: CDCO157_3868; acetyl-CoA carboxylase carboxyl transferase subunit alpha: CDCO157_0185; acetyl-CoA carboxylase carboxyl transferase subunit beta: CDCO157_2964; acetyl-CoA carboxylase biotin carboxyl carrier protein: CDCO157_3867.
2) Malonyl-CoA => Malonyl-[acyl-carrier protein]. Malonyl-CoA + Acyl-carrier protein <=> CoA + Malonyl-[acyl-carrier protein] (R01626, EC 2.3.1.39). Catalysed by [acyl-carrier-protein] S-malonyltransferase: CDCO157_1243, CDCO157_1405.
3) From the substrate of step 1: Acetyl-CoA => Acetyl-[acyl-carrier protein]. Reaction R01624. No gene is listed for this step.
4) Acetyl-[acyl-carrier protein] + Malonyl-[acyl-carrier protein] => Acetoacetyl-[acp]. Reaction R04355 (CDCO157_2972, CDCO157_4075, CDCO157_1408, CDCO157_4078), as in step 1 of module M00083.
Alternative to steps 3-4: Acetyl-CoA + Malonyl-[acyl-carrier protein] => Acetoacetyl-[acp]. Acetyl-CoA + Malonyl-[acyl-carrier protein] <=> Acetoacetyl-[acp] + CoA + CO2 (R10707, EC 2.3.1.180). Catalysed by 3-oxoacyl-[acyl-carrier-protein] synthase III: CDCO157_1404.

Further reactions
Hexadecanoic acid => Palmitoyl-CoA. ATP + Hexadecanoic acid + CoA <=> AMP + Palmitoyl-CoA + Diphosphate (R01280, EC 6.2.1.3). Catalysed by long-chain-fatty-acid---CoA ligase: CDCO157_2348.
Hexadecanoyl-[acp] => 3-Oxostearoyl-[acp]. Hexadecanoyl-[acp] + Malonyl-[acyl-carrier protein] <=> 3-Oxostearoyl-[acp] + Acyl-carrier protein + CO2 (R07762, EC 2.3.1.179, 2.3.1.41). Catalysed by 3-oxoacyl-[acyl-carrier-protein] synthase I: CDCO157_2972, CDCO157_4075; 3-oxoacyl-[acyl-carrier-protein] synthase II: CDCO157_1408, CDCO157_4078.
3-Oxostearoyl-[acp] => (3R)-3-Hydroxyoctadecanoyl-[acyl-carrier protein]. 3-Oxostearoyl-[acp] + NADPH + H+ <=> (3R)-3-Hydroxyoctadecanoyl-[acyl-carrier protein] + NADP+ (R07763, EC 1.1.1.100). Catalysed by 3-oxoacyl-[acyl-carrier protein] reductase: fabG.
(3R)-3-Hydroxyoctadecanoyl-[acyl-carrier protein] => (2E)-Octadecenoyl-[acp]. (3R)-3-Hydroxyoctadecanoyl-[acyl-carrier protein] <=> (2E)-Octadecenoyl-[acp] + H2O (R07764, EC 2.3.1.-, 4.2.1.-). Catalysed by 3-hydroxyacyl-[acyl-carrier-protein] dehydratase: fabZ.
(2E)-Octadecenoyl-[acp] => Octadecanoyl-[acyl-carrier protein]. (2E)-Octadecenoyl-[acp] + NADH + H+ <=> Octadecanoyl-[acyl-carrier protein] + NAD+ (R07765, EC 1.3.1.9). Catalysed by enoyl-[acyl-carrier protein] reductase I: CDCO157_1781.

Modules complete in this genome
beta-Oxidation, acyl-CoA synthesis (M00086)
Fatty acid biosynthesis, initiation (M00082)
Fatty acid biosynthesis, elongation (M00083)
beta-Oxidation (M00087)

Related pathways
Citrate cycle (TCA cycle)
